Cardiolipin Biosynthesis CL(14:0/18:0/18:1(11Z)/20:0) (SMP0083017, PW084035)

Organism: Caenorhabditis elegans
Category: Metabolic

Description:
Cardiolipin (CL) is an important component of the inner mitochondrial membrane where it constitutes about 20% of the total lipid composition. It is essential for the optimal function of numerous enzymes that are involved in mitochondrial energy metabolism (Wikipedia). Cardiolipin biosynthesis occurs mainly in the mitochondria, but there also exists an alternative synthesis route for CDP-diacylglycerol that takes place in the endoplasmic reticulum. This second route may supplement this pathway. All membrane-localized enzymes are coloured dark green in the image. First, dihydroxyacetone phosphate (or glycerone phosphate) from glycolysis is used by the cytosolic enzyme glycerol-3-phosphate dehydrogenase [NAD(+)] to synthesize sn-glycerol 3-phosphate. Second, the mitochondrial outer membrane enzyme glycerol-3-phosphate acyltransferase esterifies an acyl-group to the sn-1 position of sn-glycerol 3-phosphate to form 1-acyl-sn-glycerol 3-phosphate (lysophosphatidic acid or LPA). Third, the enzyme 1-acyl-sn-glycerol-3-phosphate acyltransferase converts LPA into phosphatidic acid (PA or 1,2-diacyl-sn-glycerol 3-phosphate) by esterifying an acyl-group to the sn-2 position of the glycerol backbone. PA is then transferred to the inner mitochondrial membrane to continue cardiolipin synthesis. Fourth, magnesium-dependent phosphatidate cytidylyltransferase catalyzes the conversion of PA into CDP-diacylglycerol. Fifth, CDP-diacylglycerol--glycerol-3-phosphate 3-phosphatidyltransferase synthesizes phosphatidylglycerophosphate (PGP). Sixth, phosphatidylglycerophosphatase and protein-tyrosine phosphatase dephosphorylates PGP to form phosphatidylglycerol (PG). Last, cardiolipin synthase catalyzes the synthesis of cardiolipin by transferring a phosphatidyl group from a second CDP-diacylglycerol to PG.

Proteins:
Probable glycerol-3-phosphate dehydrogenase 2 (gpdh-2, P34517); Probable cardiolipin synthase (CMP-forming) (crls-1, O01916); Uncharacterized protein (F13D11.3, Q19388); CDP-diacylglycerol--glycerol-3-phosphate 3-phosphatidyltransferase (pgs-1, Q9BL79); Phosphatidate cytidylyltransferase (cdgs-1, P53439); Putative 1-acyl-sn-glycerol-3-phosphate acyltransferase acl-1 (acl-1, Q93841); Probable glycerol-3-phosphate acyltransferase, mitochondrial (acl-6, Q22949)

Metabolites:
CDP-DG(14:0/18:0); CDP-DG(18:1(11Z)/20:0); CL(14:0/18:0/18:1(11Z)/20:0); Coenzyme A; Cytidine monophosphate; Cytidine triphosphate; Dihydroxyacetone phosphate; Glycerol 3-phosphate; Hydrogen Ion; LPA(14:0/0:0); NAD; NADH; PA(14:0/18:0); PG(14:0/18:0); PGP(14:0/18:0); Phosphate; Pyrophosphate; Stearoyl-CoA; Tetradecanoyl-CoA; Water

Steps:
1. NADH + Dihydroxyacetone phosphate + Hydrogen Ion => NAD + Glycerol 3-phosphate; catalysed by Glycerol-3-phosphate dehydrogenase [NAD(+)], cytoplasmic (gpdh-2)
2. Tetradecanoyl-CoA + Glycerol 3-phosphate => Coenzyme A + LPA(14:0/0:0); catalysed by Probable glycerol-3-phosphate acyltransferase, mitochondrial (acl-6)
3. Stearoyl-CoA + LPA(14:0/0:0) => Coenzyme A + PA(14:0/18:0); catalysed by Putative 1-acyl-sn-glycerol-3-phosphate acyltransferase acl-1 (acl-1)
4. Transport: PA(14:0/18:0) [Mitochondrial Outer Membrane] => PA(14:0/18:0) [Mitochondrial Inner Membrane]
5. Cytidine triphosphate + PA(14:0/18:0) => CDP-DG(14:0/18:0) + Pyrophosphate; catalysed by Phosphatidate cytidylyltransferase (cdgs-1); EC 2.7.7.41
6. CDP-DG(14:0/18:0) + Glycerol 3-phosphate => Cytidine monophosphate + PGP(14:0/18:0); catalysed by CDP-diacylglycerol--glycerol-3-phosphate 3-phosphatidyltransferase (pgs-1); EC 2.7.8.5
7. Water + PGP(14:0/18:0) => PG(14:0/18:0) + Phosphate; catalysed by Uncharacterized protein (F13D11.3)
8. PG(14:0/18:0) + CDP-DG(18:1(11Z)/20:0) => Cytidine monophosphate + CL(14:0/18:0/18:1(11Z)/20:0); catalysed by Probable cardiolipin synthase (CMP-forming) (crls-1)

Linked pathways:
Glycolysis via Dihydroxyacetone phosphate